One subsystem of AGORA2 Escherichia coli KTE62, a genome-scale metabolic model of Escherichia coli KTE62, version 2.01: 44 reactions and 70 genes.

1. 1-Pyrroline-4-hydroxy-2-carboxylate aminohydrolase (decyclizing), EC 3.5.4.22
   1-Pyrroline-4-hydroxy-2-carboxylate + Water + proton <-> 2,5-Dioxopentanoate + Ammonium  (cytosol)
   Genes: A1SW_RS19025

2. 5-deoxyadenosine nuclosidase
   5-Deoxyadenosine + Water -> 5-deoxyribose + Adenine  (cytosol)

3. Trans-aconitate methyltransferase, EC 2.1.1.144
   trans-Aconitate + S-Adenosyl-L-methionine -> E-3-carboxy-2-pentenedioate 6-methyl ester + S-Adenosyl-L-homocysteine  (cytosol)
   Genes: WP_001286588.1 or A1SW_RS13000

4. S-Adenosyl-L-methionine:[myelin-basic-protein]-arginine N-omega methyltransferase
   S-Adenosyl-L-methionine + [Myeline basic protein] L-arginine <-> S-Adenosyl-L-homocysteine + proton + [Myeline basic protein] N(omega)-methyl-L-arginine  (cytosol)
   Genes: WP_000096024.1

5. acetylornithine transaminase, EC 2.6.1.11
   N(2)-acetyl-L-ornithine + 2-Oxoglutarate <-> 2-acetamido-5-oxopentanoate + L-glutamate  (cytosol)
   Genes: 1182669.3.3456_7.peg

6. glutamate 5-kinase, EC 2.7.2.11
   ATP + L-glutamate -> ADP + L-Glutamate 5-phosphate  (cytosol)
   Genes: 1182669.3.889.peg

7. Glutamate-5-semialdehyde dehydrogenase, reversible, EC 1.2.1.41
   L-Glutamate 5-phosphate + proton + Nicotinamide adenine dinucleotide phosphate - reduced <-> L-Glutamate 5-semialdehyde + Nicotinamide adenine dinucleotide phosphate + hydrogenphosphate  (cytosol)
   Genes: A1SW_RS19700

8. ornithine transacetylase, EC 2.3.1.35
   N(2)-acetyl-L-ornithine + L-glutamate <-> N-acetyl-L-glutamate(2-) + Ornithine  (cytosol)
   Genes: 1182669.3.3457_17.peg

9. acetylglutamate kinase, EC 2.7.2.8
   N-acetyl-L-glutamate(2-) + ATP -> N-acetyl-L-gamma-glutamyl phosphate(3-) + ADP  (cytosol)
   Genes: (A1SW_RS07685 or WP_001295507.1) or (A1SW_RS07685 or WP_001295507.1)

10. L-Arginine:glycine amidinotransferase
   4-Aminobutanoate + L-arginine <-> 4-Guanidinobutanoate + Ornithine  (cytosol)
   Genes: A1SW_RS16990 or A1SW_RS07625 or A1SW_RS08355 or A1SW_RS20990

11. 4-Guanidinobutanoate amidinohydrolase
   4-Guanidinobutanoate + Water <-> 4-Aminobutanoate + Urea  (cytosol)
   Genes: WP_000069181.1 or A1SW_RS19305

12. Adenosylmethionine Decarboxylase, EC 4.1.1.50
   S-Adenosyl-L-methionine + proton -> S-Adenosylmethioninamine + Carbon dioxide  (cytosol)
   Genes: A1SW_RS20430

13. allophanate hydrolase, EC 3.5.1.54
   Allophanate + Water + 3 proton -> 2 Carbon dioxide + 2 Ammonium  (cytosol)
   Genes: A1SW_RS17500 and A1SW_RS17505

14. amidase, EC 3.5.1.4
   4-Guanidinobutanamide + Water -> 4-Guanidinobutanoate + Ammonium  (cytosol)
   Genes: A1SW_RS19810

15. amidase, EC 3.5.1.4
   Water + 2-Phenylacetamide -> Ammonium + phenylacetate  (cytosol)
   Genes: A1SW_RS19810

16. amidase, EC 3.5.1.4
   Acetamide + Water -> Acetate + Ammonium  (cytosol)
   Genes: A1SW_RS19810

17. amidase, EC 3.5.1.4
   Acrylamide + Water -> acrylate + Ammonium  (cytosol)
   Genes: A1SW_RS19810

18. arginine decarboxylase, EC 4.1.1.19
   L-arginine + proton -> agmatinium(2+) + Carbon dioxide  (cytosol)
   Genes: A1SW_RS23140 or A1SW_RS05165 or (WP_001557910.1 or A1SW_RS22765 or WP_000671170.1 or WP_001295380.1)

19. agmatinase, EC 3.5.3.11
   agmatinium(2+) + Water -> Putrescine + Urea  (cytosol)
   Genes: WP_000105562.1 or A1SW_RS05175

20. Spermidine:putrescine 4-aminobutyltransferase
   Putrescine + Spermidine <-> trimethylenediaminium + Homospermidine  (cytosol)
   Genes: WP_000197200.1 or A1SW_RS07565

21. Putrescine:putrescine 4-aminobutyltransferase (ammonia-forming)
   2 Putrescine <-> Homospermidine + Ammonium  (cytosol)
   Genes: A1SW_RS07565 or WP_000197200.1

22. Putrescine Transaminase, EC 2.6.1.29
   2-Oxoglutarate + Putrescine -> 4-Aminobutanal + L-glutamate  (cytosol)
   Genes: WP_001297164.1 or A1SW_RS04050

23. Arginine racemase
   L-arginine <-> D-arginine  (cytosol)
   Genes: A1SW_RS09100 or A1SW_RS00225

24. Arginine succinyltransferase, EC 2.3.1.109
   L-arginine + Succinyl-CoA -> Coenzyme A + proton + N2-Succinyl-L-arginine  (cytosol)
   Genes: WP_000989442.1 or A1SW_RS12055

25. Succinylarginine dihydrolase, EC 2.6.1.69
   2 Water + 2 proton + N2-Succinyl-L-arginine -> Carbon dioxide + 2 Ammonium + N2-Succinyl-L-ornithine  (cytosol)
   Genes: WP_000994978.1 or A1SW_RS12065

26. Succinylornithine transaminase, EC 2.6.1.81
   2-Oxoglutarate + N2-Succinyl-L-ornithine -> L-glutamate + N2-Succinyl-L-glutamate 5-semialdehyde  (cytosol)
   Genes: A1SW_RS12050

27. Succinylglutamic semialdehyde dehydrogenase, EC 1.2.1.71
   Water + Nicotinamide adenine dinucleotide + N2-Succinyl-L-glutamate 5-semialdehyde -> 2 proton + Nicotinamide adenine dinucleotide - reduced + N2-Succinyl-L-glutamate  (cytosol)
   Genes: A1SW_RS12060

28. Succinylglutamate desuccinylase, EC 3.5.1.96
   Water + N2-Succinyl-L-glutamate -> L-glutamate + Succinate  (cytosol)
   Genes: (WP_000368521.1 or A1SW_RS12070) or (A1SW_RS12070 or WP_000368521.1)

29. Carbamate kinase
   ATP + Carbon dioxide + Ammonium -> ADP + Carbamoyl phosphate + 2 proton  (cytosol)
   Genes: WP_000240546.1 or WP_000855406.1 or A1SW_RS18495 or WP_000661611.1 or WP_000037984.1 or A1SW_RS00355 or A1SW_RS19390

30. N-acetylornithine carbamoyltransferase, EC 2.1.3.9
   N(2)-acetyl-L-ornithine + Carbamoyl phosphate -> N-Acetyl-L-citrulline + hydrogenphosphate  (cytosol)
   Genes: WP_000087294.1 or A1SW_RS08350 or WP_000098592.1 or WP_001088081.1 or A1SW_RS00380 or A1SW_RS05185

31. Creatinine iminohydrolase
   creatinine + Water + proton <-> N-Methylhydantoin + Ammonium  (cytosol)
   Genes: WP_001176294.1 or A1SW_RS13820

32. L-Erythro-4-Hydroxyglutamate:2-Oxoglutarate Aminotransferase, EC 2.6.1.1
   2-Oxoglutarate + erythro-4-hydroxy-L-glutamate(1-) -> 4-hydroxy-2-oxoglutarate(2-) + L-glutamate  (cytosol)
   Genes: A1SW_RS16475 or WP_000462681.1

33. 2-dehydro-3-deoxy-phosphogluconate aldolase, EC 4.1.2.14
   4-hydroxy-2-oxoglutarate(2-) <-> glyoxylate + Pyruvate  (cytosol)
   Genes: (A1SW_RS11585 and A1SW_RS11585) or A1SW_RS11585

34. gamma-glutamyl-gamma aminobutyric acid dehydrogenase, EC 1.2.1.-
   gamma-glutamyl-gamma-butyraldehyde + Water + Nicotinamide adenine dinucleotide phosphate <-> gamma-glutamyl-gamma aminobutyric acid + 2 proton + Nicotinamide adenine dinucleotide phosphate - reduced  (cytosol)
   Genes: WP_000799949.1 or A1SW_RS02360 or WP_001289178.1

35. Gamma-glutamyl-gamma aminobutyric acid dehydrogenase, NAD, EC 1.2.1.-
   gamma-glutamyl-gamma-butyraldehyde + Water + Nicotinamide adenine dinucleotide <-> gamma-glutamyl-gamma aminobutyric acid + 2 proton + Nicotinamide adenine dinucleotide - reduced  (cytosol)
   Genes: A1SW_RS02360 or WP_001289178.1 or WP_000799949.1

36. methylthioadenosine nucleosidase, EC 3.2.2.16
   5-Methylthioadenosine + Water -> 5-Methylthio-D-ribose + Adenine  (cytosol)
   Genes: A1SW_RS20235 and A1SW_RS20235

37. L-ProlineNADP+ 5-oxidoreductase, EC 1.5.1.2
   Nicotinamide adenine dinucleotide phosphate + L-proline <-> 1-Pyrroline-5-carboxylate + 2 proton + Nicotinamide adenine dinucleotide phosphate - reduced  (cytosol)
   Genes: WP_001331506.1 or A1SW_RS19155

38. L-ProlineNAD+ 5-Oxidoreductase, EC 1.5.1.2, 1.5.99.8
   Nicotinamide adenine dinucleotide + L-proline -> 1-Pyrroline-5-carboxylate + 2 proton + Nicotinamide adenine dinucleotide - reduced  (cytosol)
   Genes: WP_001331506.1 or A1SW_RS19155

39. Proline Dehydrogenase, EC 1.5.-.-, 1.5.99.8
   Flavin adenine dinucleotide oxidized + L-proline -> 1-Pyrroline-5-carboxylate + Flavin adenine dinucleotide reduced + proton  (cytosol)
   Genes: A1SW_RS16130

40. Proline dehydrogenase (trans-4-Hydroxy-L-proline), EC 1.5.99.8
   trans-4-hydroxy-L-proline + Flavin adenine dinucleotide oxidized <-> L-1-Pyrroline-3-hydroxy-5-carboxylate + Flavin adenine dinucleotide reduced + proton  (cytosol)
   Genes: A1SW_RS16130

41. Glutathionylspermidine amidase, EC 3.5.1.78
   Glutathionylspermidine + Water -> Reduced glutathione + Spermidine  (cytosol)
   Genes: A1SW_RS04525

42. Glutathionylspermidine synthetase, EC 6.3.1.8
   ATP + Reduced glutathione + Spermidine -> ADP + Glutathionylspermidine + proton + hydrogenphosphate  (cytosol)
   Genes: A1SW_RS04525

43. Spermidine acetyltransferase, EC 2.3.1.57
   Acetyl-CoA + Spermidine -> N(1)-acetylspermidinium(2+) + Coenzyme A + proton  (cytosol)
   Genes: A1SW_RS12840 or WP_001138584.1

44. Spermidine acetyltransferase (N8), EC 2.3.1.57, 2.6.1.29
   Acetyl-CoA + Spermidine -> Coenzyme A + proton + N(8)-acetylspermidinium(2+)  (cytosol)
   Genes: A1SW_RS12840 or WP_001138584.1

Genes: A1SW_RS19025, WP_000069181.1, A1SW_RS19305, A1SW_RS07685, WP_001295507.1, WP_000087294.1, A1SW_RS08350, WP_000098592.1, WP_001088081.1, A1SW_RS00380, A1SW_RS05185, WP_001286588.1, A1SW_RS13000, 1182669.3.3456_7.peg, A1SW_RS20430, WP_000105562.1, A1SW_RS05175, A1SW_RS17500, A1SW_RS17505, A1SW_RS19810, A1SW_RS16990, A1SW_RS07625, A1SW_RS08355, A1SW_RS20990, A1SW_RS23140, A1SW_RS05165, WP_001557910.1, A1SW_RS22765, WP_000671170.1, WP_001295380.1, A1SW_RS09100, A1SW_RS00225, WP_000989442.1, A1SW_RS12055, WP_000240546.1, WP_000855406.1, A1SW_RS18495, WP_000661611.1, WP_000037984.1, A1SW_RS00355, A1SW_RS19390, WP_001176294.1, A1SW_RS13820, A1SW_RS11585, A1SW_RS16475, WP_000462681.1, A1SW_RS19700, WP_000799949.1, A1SW_RS02360, WP_001289178.1, 1182669.3.889.peg, A1SW_RS04525, WP_000096024.1, A1SW_RS20235, 1182669.3.3457_17.peg, WP_001331506.1, A1SW_RS19155, A1SW_RS16130, WP_000197200.1, A1SW_RS07565, WP_001297164.1, A1SW_RS04050, WP_000994978.1, A1SW_RS12065, WP_000368521.1, A1SW_RS12070, A1SW_RS12060, A1SW_RS12050, A1SW_RS12840, WP_001138584.1

Subsystem: Arginine and proline metabolism